One subsystem of 211880.31 (emmamglass/PATHGENN), a genome-scale metabolic model of Leptospira interrogans serovar Canicola: 8 reactions and 13 genes.
The model file names no subsystems; reactions are grouped by the subsystem or pathway that their identifiers have in BiGG, VMH, KEGG or MetaCyc, so a group may be only a fragment of its pathway.
Identifiers like ceu:A7L45_06245 are KEGG genes, often of other species, which seem to stand in for this genome's matching genes.

1. reduced ferredoxin:dinitrogen oxidoreductase (ATP-hydrolysing), EC 1.18.6.1
   N2 + 8 Reducedferredoxin + 16 H2O + 16 ATP <=> 8 Oxidizedferredoxin + H2 + 16 ADP + 16 Phosphate + 2 NH3 + 6 H+  (cytosol)
   Genes: ceu:A7L45_06245 or mey:TM49_15590 or ctyk:CTK_C15030 or metf:CFE53_03355

2. ATP:carbamate phosphotransferase, EC 2.7.2.2
   Carbamate + ATP <=> ADP + Carbamoylphosphate  (cytosol)
   Genes: haxi:HAALTHF_04080n or ctc:CTC_01706 or lil:LA_0727 or lil:LA_1239

3. Hydroxylamine Reductase (Nadh), EC 1.7.1.10, 1.7.99.1
   Hydroxylamine + NADH + 2 H+ => H2O + NAD + NH3  (cytosol)
   Genes: cle:Clole_1194

4. ethylnitronate:oxygen 2-oxidoreductase (nitrite-forming), EC 1.13.12.16
   Ethylnitronate + O2 + H+ + FMNH2 <=> H2O + FMN + Acetaldehyde + Nitrite  (cytosol)
   Genes: lil:LA_2727

5. ammonia:ferricytochrome-c oxidoreductase, EC 1.7.2.2
   6 Cytochrome c3+ + 2 H2O + NH3 <=> Nitrite + 6 Cytochrome c2+ + 7 H+  (cytosol)
   Genes: fcl:A4G17_00490

6. Nitrite Reductase (No-Forming), EC 1.7.2.1
   H+ + Nitrite + Cytochrome c2+ <=> NO + H2O + Cytochrome c3+  (cytosol)
   Genes: lkm:EFP84_17850

7. Nitric-Oxide:Oxidized Azurin Oxidoreductase, EC 1.7.2.1
   Oxidized azurin + H2O + NO <=> Reduced azurin + H+ + Nitrite  (cytosol)
   Genes: lkm:EFP84_17850

8. ammonium-hydroxide:NADP+ oxidoreductase, EC 1.7.1.4
   3 NADH + 4 H+ + Nitrite => NH4OH + H2O + 3 NAD  (cytosol)
   Genes: gog:C1280_15680

Genes: ceu:A7L45_06245, mey:TM49_15590, ctyk:CTK_C15030, metf:CFE53_03355, fcl:A4G17_00490, lkm:EFP84_17850, gog:C1280_15680, haxi:HAALTHF_04080n, ctc:CTC_01706, lil:LA_0727, lil:LA_1239, cle:Clole_1194, lil:LA_2727

Subsystem: Nitrogen metabolism